# Starch and sucrose metabolism - Halomonas sp. SH5A2
KEGG pathway hash00500
Organism: Halomonas sp. SH5A2 (Prokaryotes > Bacteria > other Gammaproteobacteria > Halomonas)
Genes are placed on KEGG's reference pathway by orthology. The organism may not use every step.
Class: Metabolism > Carbohydrate metabolism

Reactions
D-Glucose 1-phosphate => UDP-glucose. UTP + D-Glucose 1-phosphate <=> Diphosphate + UDP-glucose (R00289, EC 2.7.7.9). Catalysed by UTP--glucose-1-phosphate uridylyltransferase: galU (HXW73_08735).
D-Glucose 1-phosphate <=> D-Glucose 6-phosphate (R08639, EC 5.4.2.2). Catalysed by phosphomannomutase / phosphoglucomutase: HXW73_02370.
D-Glucose => D-Glucose 6-phosphate. ATP + D-Glucose <=> ADP + D-Glucose 6-phosphate (R00299, EC 2.7.1.2). Catalysed by glucokinase: glk (HXW73_10590).
D-Glucose 6-phosphate <=> D-Fructose 6-phosphate (R00771, EC 5.3.1.9). Catalysed by glucose-6-phosphate isomerase: pgi (HXW73_06210), pgi (HXW73_10740).
Maltose => D-Glucose. Maltose + H2O <=> 2 D-Glucose (R00028, EC 3.2.1.20). Catalysed by alpha-glucosidase: HXW73_10690.
Sucrose => D-Glucose + D-Fructose. Sucrose + H2O <=> D-Fructose + D-Glucose (R00801, EC 3.2.1.20). Catalysed by alpha-glucosidase: HXW73_10690.
D-Fructose => D-Fructose 6-phosphate. ATP + D-Fructose <=> ADP + D-Fructose 6-phosphate (R00760, EC 2.7.1.4). Catalysed by fructokinase: HXW73_10600.
